Pelethosoma_sp944332155_corn_gapFilled_adapted (ParkinsonLab/Chicken_microbiome): glycogen biosynthesis III (from alpha-maltose 1-phosphate)
Organism: an organism or community that the file does not name
5 reactions and 1 gene.

reaction | equation | compartment | EC | gene rule | PMID
alpha-D-Glucose 1-phosphate 1,6-phosphomutase | Glucose-1-phosphate <=> D-glucose-6-phosphate | cytosol | 5.4.2.2, 2.7.5.1 | k141_224_19053_17740 | -
D-Ribose 1,5-phosphomutase | Ribose 1-phosphate <=> ribose-5-phosphate | cytosol | 5.4.2.2, 2.7.5.1 | k141_224_19053_17740 | -
alpha-D-Hexose 1-phosphate 1,6-phosphomutase | alpha-D-Hexose 1-phosphate <=> alpha-D-Hexose 6-phosphate | cytosol | 5.4.2.2, 2.7.5.1 | k141_224_19053_17740 | -
alpha-D-glucose 1,6-phosphomutase | Glucose-1-phosphate <=> beta-D-Glucose 6-phosphate | cytosol | 5.4.2.2, 2.7.5.1 | k141_224_19053_17740 | -
D-Ribose 1,5-phosphomutase | Ribose 1-phosphate <=> alpha-D-Ribose 5-phosphate | cytosol | 5.4.2.2, 2.7.5.1 | k141_224_19053_17740 | -